ecModel (SysBioChalmers/EnzymeConstrained_humanModels): Transport (part 30 of 114)
Organism: Homo sapiens
21726 reactions and 2353 genes.
The model file names no subsystems; reactions are grouped by the subsystem or pathway that their identifiers have in BiGG, VMH, KEGG or MetaCyc, so a group may be only a fragment of its pathway.

reaction | equation | compartment | EC | gene rule | PMID
HMR_1154No7: (No7) | 5.31632e-06 prot_P11511 [extracellular] + pmet_HMR_1154 [mitochondria] -> 6,7-dihydro-LTB4 [mitochondria] + NADP+ [mitochondria] | several | - | CYP19A1 | -
HMR_1154No8: (No8) | 2.17865e-05 prot_Q16678 [extracellular] + pmet_HMR_1154 [mitochondria] -> 6,7-dihydro-LTB4 [mitochondria] + NADP+ [mitochondria] | several | - | CYP1B1 | -
HMR_1154No9: (No9) | 1.17702e-05 prot_P11712 [extracellular] + pmet_HMR_1154 [mitochondria] -> 6,7-dihydro-LTB4 [mitochondria] + NADP+ [mitochondria] | several | - | CYP2C9 | -
HMR_1154No10: (No10) | 2.17865e-05 prot_P10632 [extracellular] + pmet_HMR_1154 [mitochondria] -> 6,7-dihydro-LTB4 [mitochondria] + NADP+ [mitochondria] | several | - | CYP2C8 | -
HMR_1154No11: (No11) | 2.17865e-05 prot_P04798 [extracellular] + pmet_HMR_1154 [mitochondria] -> 6,7-dihydro-LTB4 [mitochondria] + NADP+ [mitochondria] | several | - | CYP1A1 | -
HMR_1154No12: (No12) | 2.17865e-05 prot_P05177 [extracellular] + pmet_HMR_1154 [mitochondria] -> 6,7-dihydro-LTB4 [mitochondria] + NADP+ [mitochondria] | several | - | CYP1A2 | -
HMR_1154No13: (No13) | 2.17865e-05 prot_P13584 [extracellular] + pmet_HMR_1154 [mitochondria] -> 6,7-dihydro-LTB4 [mitochondria] + NADP+ [mitochondria] | several | - | CYP4B1 | -
HMR_1154No14: (No14) | 2.17865e-05 prot_Q7Z449 [extracellular] + pmet_HMR_1154 [mitochondria] -> 6,7-dihydro-LTB4 [mitochondria] + NADP+ [mitochondria] | several | - | CYP2U1 | -
HMR_1154No15: (No15) | 2.17865e-05 prot_P08684 [extracellular] + pmet_HMR_1154 [mitochondria] -> 6,7-dihydro-LTB4 [mitochondria] + NADP+ [mitochondria] | several | - | CYP3A4 | -
HMR_1154No16: (No16) | 2.17865e-05 prot_P24462 [extracellular] + pmet_HMR_1154 [mitochondria] -> 6,7-dihydro-LTB4 [mitochondria] + NADP+ [mitochondria] | several | - | CYP3A7 | -
HMR_1154No17: (No17) | 2.17865e-05 prot_Q96SQ9 [extracellular] + pmet_HMR_1154 [mitochondria] -> 6,7-dihydro-LTB4 [mitochondria] + NADP+ [mitochondria] | several | - | CYP2S1 | -
HMR_1154No18: (No18) | 0.000606502 prot_Q9HBI6 [extracellular] + pmet_HMR_1154 [mitochondria] -> 6,7-dihydro-LTB4 [mitochondria] + NADP+ [mitochondria] | several | - | CYP4F11 | -
HMR_1154No19: (No19) | 2.17865e-05 prot_Q86W10 [extracellular] + pmet_HMR_1154 [mitochondria] -> 6,7-dihydro-LTB4 [mitochondria] + NADP+ [mitochondria] | several | - | CYP4Z1 | -
HMR_1154No20: (No20) | 2.17865e-05 prot_Q9HCS2 [extracellular] + pmet_HMR_1154 [mitochondria] -> 6,7-dihydro-LTB4 [mitochondria] + NADP+ [mitochondria] | several | - | CYP4F12 | -
HMR_1154No21: (No21) | 2.17865e-05 prot_Q8N118 [extracellular] + pmet_HMR_1154 [mitochondria] -> 6,7-dihydro-LTB4 [mitochondria] + NADP+ [mitochondria] | several | - | CYP4X1 | -
HMR_1154No22: (No22) | 2.17865e-05 prot_P98187 [extracellular] + pmet_HMR_1154 [mitochondria] -> 6,7-dihydro-LTB4 [mitochondria] + NADP+ [mitochondria] | several | - | CYP4F8 | -
HMR_1154No23: (No23) | 1.17702e-05 prot_P20813 [extracellular] + pmet_HMR_1154 [mitochondria] -> 6,7-dihydro-LTB4 [mitochondria] + NADP+ [mitochondria] | several | - | CYP2B6 | -
HMR_1154No24: (No24) | 2.17865e-05 prot_P24903 [extracellular] + pmet_HMR_1154 [mitochondria] -> 6,7-dihydro-LTB4 [mitochondria] + NADP+ [mitochondria] | several | - | CYP2F1 | -
HMR_1154No25: (No25) | 2.17865e-05 prot_Q16696 [extracellular] + pmet_HMR_1154 [mitochondria] -> 6,7-dihydro-LTB4 [mitochondria] + NADP+ [mitochondria] | several | - | CYP2A13 | -
HMR_1154No26: (No26) | 2.17865e-05 prot_P20853 [extracellular] + pmet_HMR_1154 [mitochondria] -> 6,7-dihydro-LTB4 [mitochondria] + NADP+ [mitochondria] | several | - | CYP2A7 | -
HMR_1154No27: (No27) | 1.17702e-05 prot_P11509 [extracellular] + pmet_HMR_1154 [mitochondria] -> 6,7-dihydro-LTB4 [mitochondria] + NADP+ [mitochondria] | several | - | CYP2A6 | -
HMR_1155No1: (No1) | 2.17865e-05 prot_Q9HB55 [extracellular] + pmet_HMR_1155 [endoplasmic reticulum] -> 6,7-dihydro-LTB4 [endoplasmic reticulum] + NADP+ [endoplasmic reticulum] | several | - | CYP3A43 | -
HMR_1155No2: (No2) | 2.17865e-05 prot_P10635 [extracellular] + pmet_HMR_1155 [endoplasmic reticulum] -> 6,7-dihydro-LTB4 [endoplasmic reticulum] + NADP+ [endoplasmic reticulum] | several | - | CYP2D6 | -
HMR_1155No3: (No3) | 2.17865e-05 prot_P20815 [extracellular] + pmet_HMR_1155 [endoplasmic reticulum] -> 6,7-dihydro-LTB4 [endoplasmic reticulum] + NADP+ [endoplasmic reticulum] | several | - | CYP3A5 | -
HMR_1155No4: (No4) | 2.17865e-05 prot_P33260 [extracellular] + pmet_HMR_1155 [endoplasmic reticulum] -> 6,7-dihydro-LTB4 [endoplasmic reticulum] + NADP+ [endoplasmic reticulum] | several | - | CYP2C18 | -
HMR_1155No5: (No5) | 1.17702e-05 prot_P05181 [extracellular] + pmet_HMR_1155 [endoplasmic reticulum] -> 6,7-dihydro-LTB4 [endoplasmic reticulum] + NADP+ [endoplasmic reticulum] | several | - | CYP2E1 | -
HMR_1155No6: (No6) | 2.17865e-05 prot_P51589 [extracellular] + pmet_HMR_1155 [endoplasmic reticulum] -> 6,7-dihydro-LTB4 [endoplasmic reticulum] + NADP+ [endoplasmic reticulum] | several | - | CYP2J2 | -
HMR_1155No7: (No7) | 5.31632e-06 prot_P11511 [extracellular] + pmet_HMR_1155 [endoplasmic reticulum] -> 6,7-dihydro-LTB4 [endoplasmic reticulum] + NADP+ [endoplasmic reticulum] | several | - | CYP19A1 | -
HMR_1155No8: (No8) | 2.17865e-05 prot_Q16678 [extracellular] + pmet_HMR_1155 [endoplasmic reticulum] -> 6,7-dihydro-LTB4 [endoplasmic reticulum] + NADP+ [endoplasmic reticulum] | several | - | CYP1B1 | -
HMR_1155No9: (No9) | 1.17702e-05 prot_P11712 [extracellular] + pmet_HMR_1155 [endoplasmic reticulum] -> 6,7-dihydro-LTB4 [endoplasmic reticulum] + NADP+ [endoplasmic reticulum] | several | - | CYP2C9 | -
HMR_1155No10: (No10) | 2.17865e-05 prot_P10632 [extracellular] + pmet_HMR_1155 [endoplasmic reticulum] -> 6,7-dihydro-LTB4 [endoplasmic reticulum] + NADP+ [endoplasmic reticulum] | several | - | CYP2C8 | -
HMR_1155No11: (No11) | 2.17865e-05 prot_P04798 [extracellular] + pmet_HMR_1155 [endoplasmic reticulum] -> 6,7-dihydro-LTB4 [endoplasmic reticulum] + NADP+ [endoplasmic reticulum] | several | - | CYP1A1 | -
HMR_1155No12: (No12) | 2.17865e-05 prot_P05177 [extracellular] + pmet_HMR_1155 [endoplasmic reticulum] -> 6,7-dihydro-LTB4 [endoplasmic reticulum] + NADP+ [endoplasmic reticulum] | several | - | CYP1A2 | -
HMR_1155No13: (No13) | 2.17865e-05 prot_P13584 [extracellular] + pmet_HMR_1155 [endoplasmic reticulum] -> 6,7-dihydro-LTB4 [endoplasmic reticulum] + NADP+ [endoplasmic reticulum] | several | - | CYP4B1 | -
HMR_1155No14: (No14) | 2.17865e-05 prot_Q7Z449 [extracellular] + pmet_HMR_1155 [endoplasmic reticulum] -> 6,7-dihydro-LTB4 [endoplasmic reticulum] + NADP+ [endoplasmic reticulum] | several | - | CYP2U1 | -
HMR_1155No15: (No15) | 2.17865e-05 prot_P08684 [extracellular] + pmet_HMR_1155 [endoplasmic reticulum] -> 6,7-dihydro-LTB4 [endoplasmic reticulum] + NADP+ [endoplasmic reticulum] | several | - | CYP3A4 | -
HMR_1155No16: (No16) | 2.17865e-05 prot_P24462 [extracellular] + pmet_HMR_1155 [endoplasmic reticulum] -> 6,7-dihydro-LTB4 [endoplasmic reticulum] + NADP+ [endoplasmic reticulum] | several | - | CYP3A7 | -
HMR_1155No17: (No17) | 2.17865e-05 prot_Q96SQ9 [extracellular] + pmet_HMR_1155 [endoplasmic reticulum] -> 6,7-dihydro-LTB4 [endoplasmic reticulum] + NADP+ [endoplasmic reticulum] | several | - | CYP2S1 | -
HMR_1155No18: (No18) | 0.000606502 prot_Q9HBI6 [extracellular] + pmet_HMR_1155 [endoplasmic reticulum] -> 6,7-dihydro-LTB4 [endoplasmic reticulum] + NADP+ [endoplasmic reticulum] | several | - | CYP4F11 | -
HMR_1155No19: (No19) | 2.17865e-05 prot_Q86W10 [extracellular] + pmet_HMR_1155 [endoplasmic reticulum] -> 6,7-dihydro-LTB4 [endoplasmic reticulum] + NADP+ [endoplasmic reticulum] | several | - | CYP4Z1 | -
HMR_1155No20: (No20) | 2.17865e-05 prot_Q9HCS2 [extracellular] + pmet_HMR_1155 [endoplasmic reticulum] -> 6,7-dihydro-LTB4 [endoplasmic reticulum] + NADP+ [endoplasmic reticulum] | several | - | CYP4F12 | -
HMR_1155No21: (No21) | 2.17865e-05 prot_Q8N118 [extracellular] + pmet_HMR_1155 [endoplasmic reticulum] -> 6,7-dihydro-LTB4 [endoplasmic reticulum] + NADP+ [endoplasmic reticulum] | several | - | CYP4X1 | -
HMR_1155No22: (No22) | 2.17865e-05 prot_P98187 [extracellular] + pmet_HMR_1155 [endoplasmic reticulum] -> 6,7-dihydro-LTB4 [endoplasmic reticulum] + NADP+ [endoplasmic reticulum] | several | - | CYP4F8 | -
HMR_1155No23: (No23) | 1.17702e-05 prot_P20813 [extracellular] + pmet_HMR_1155 [endoplasmic reticulum] -> 6,7-dihydro-LTB4 [endoplasmic reticulum] + NADP+ [endoplasmic reticulum] | several | - | CYP2B6 | -
HMR_1155No24: (No24) | 2.17865e-05 prot_P24903 [extracellular] + pmet_HMR_1155 [endoplasmic reticulum] -> 6,7-dihydro-LTB4 [endoplasmic reticulum] + NADP+ [endoplasmic reticulum] | several | - | CYP2F1 | -
HMR_1155No25: (No25) | 2.17865e-05 prot_Q16696 [extracellular] + pmet_HMR_1155 [endoplasmic reticulum] -> 6,7-dihydro-LTB4 [endoplasmic reticulum] + NADP+ [endoplasmic reticulum] | several | - | CYP2A13 | -
HMR_1155No26: (No26) | 2.17865e-05 prot_P20853 [extracellular] + pmet_HMR_1155 [endoplasmic reticulum] -> 6,7-dihydro-LTB4 [endoplasmic reticulum] + NADP+ [endoplasmic reticulum] | several | - | CYP2A7 | -
HMR_1155No27: (No27) | 1.17702e-05 prot_P11509 [extracellular] + pmet_HMR_1155 [endoplasmic reticulum] -> 6,7-dihydro-LTB4 [endoplasmic reticulum] + NADP+ [endoplasmic reticulum] | several | - | CYP2A6 | -
HMR_1156No1: (No1) | 2.17865e-05 prot_Q9HB55 [extracellular] + pmet_HMR_1156 [peroxisome] -> 6,7-dihydro-LTB4 [peroxisome] + NADP+ [peroxisome] | several | - | CYP3A43 | -
HMR_1156No2: (No2) | 2.17865e-05 prot_P10635 [extracellular] + pmet_HMR_1156 [peroxisome] -> 6,7-dihydro-LTB4 [peroxisome] + NADP+ [peroxisome] | several | - | CYP2D6 | -
HMR_1156No3: (No3) | 2.17865e-05 prot_P20815 [extracellular] + pmet_HMR_1156 [peroxisome] -> 6,7-dihydro-LTB4 [peroxisome] + NADP+ [peroxisome] | several | - | CYP3A5 | -
HMR_1156No4: (No4) | 2.17865e-05 prot_P33260 [extracellular] + pmet_HMR_1156 [peroxisome] -> 6,7-dihydro-LTB4 [peroxisome] + NADP+ [peroxisome] | several | - | CYP2C18 | -
HMR_1156No5: (No5) | 1.17702e-05 prot_P05181 [extracellular] + pmet_HMR_1156 [peroxisome] -> 6,7-dihydro-LTB4 [peroxisome] + NADP+ [peroxisome] | several | - | CYP2E1 | -
HMR_1156No6: (No6) | 2.17865e-05 prot_P51589 [extracellular] + pmet_HMR_1156 [peroxisome] -> 6,7-dihydro-LTB4 [peroxisome] + NADP+ [peroxisome] | several | - | CYP2J2 | -
HMR_1156No7: (No7) | 5.31632e-06 prot_P11511 [extracellular] + pmet_HMR_1156 [peroxisome] -> 6,7-dihydro-LTB4 [peroxisome] + NADP+ [peroxisome] | several | - | CYP19A1 | -
HMR_1156No8: (No8) | 2.17865e-05 prot_Q16678 [extracellular] + pmet_HMR_1156 [peroxisome] -> 6,7-dihydro-LTB4 [peroxisome] + NADP+ [peroxisome] | several | - | CYP1B1 | -
HMR_1156No9: (No9) | 1.17702e-05 prot_P11712 [extracellular] + pmet_HMR_1156 [peroxisome] -> 6,7-dihydro-LTB4 [peroxisome] + NADP+ [peroxisome] | several | - | CYP2C9 | -
HMR_1156No10: (No10) | 2.17865e-05 prot_P10632 [extracellular] + pmet_HMR_1156 [peroxisome] -> 6,7-dihydro-LTB4 [peroxisome] + NADP+ [peroxisome] | several | - | CYP2C8 | -
HMR_1156No11: (No11) | 2.17865e-05 prot_P04798 [extracellular] + pmet_HMR_1156 [peroxisome] -> 6,7-dihydro-LTB4 [peroxisome] + NADP+ [peroxisome] | several | - | CYP1A1 | -
HMR_1156No12: (No12) | 2.17865e-05 prot_P05177 [extracellular] + pmet_HMR_1156 [peroxisome] -> 6,7-dihydro-LTB4 [peroxisome] + NADP+ [peroxisome] | several | - | CYP1A2 | -
HMR_1156No13: (No13) | 2.17865e-05 prot_P13584 [extracellular] + pmet_HMR_1156 [peroxisome] -> 6,7-dihydro-LTB4 [peroxisome] + NADP+ [peroxisome] | several | - | CYP4B1 | -
HMR_1156No14: (No14) | 2.17865e-05 prot_Q7Z449 [extracellular] + pmet_HMR_1156 [peroxisome] -> 6,7-dihydro-LTB4 [peroxisome] + NADP+ [peroxisome] | several | - | CYP2U1 | -
HMR_1156No15: (No15) | 2.17865e-05 prot_P08684 [extracellular] + pmet_HMR_1156 [peroxisome] -> 6,7-dihydro-LTB4 [peroxisome] + NADP+ [peroxisome] | several | - | CYP3A4 | -
HMR_1156No16: (No16) | 2.17865e-05 prot_P24462 [extracellular] + pmet_HMR_1156 [peroxisome] -> 6,7-dihydro-LTB4 [peroxisome] + NADP+ [peroxisome] | several | - | CYP3A7 | -
HMR_1156No17: (No17) | 2.17865e-05 prot_Q96SQ9 [extracellular] + pmet_HMR_1156 [peroxisome] -> 6,7-dihydro-LTB4 [peroxisome] + NADP+ [peroxisome] | several | - | CYP2S1 | -
HMR_1156No18: (No18) | 0.000606502 prot_Q9HBI6 [extracellular] + pmet_HMR_1156 [peroxisome] -> 6,7-dihydro-LTB4 [peroxisome] + NADP+ [peroxisome] | several | - | CYP4F11 | -
HMR_1156No19: (No19) | 2.17865e-05 prot_Q86W10 [extracellular] + pmet_HMR_1156 [peroxisome] -> 6,7-dihydro-LTB4 [peroxisome] + NADP+ [peroxisome] | several | - | CYP4Z1 | -
HMR_1156No20: (No20) | 2.17865e-05 prot_Q9HCS2 [extracellular] + pmet_HMR_1156 [peroxisome] -> 6,7-dihydro-LTB4 [peroxisome] + NADP+ [peroxisome] | several | - | CYP4F12 | -
HMR_1156No21: (No21) | 2.17865e-05 prot_Q8N118 [extracellular] + pmet_HMR_1156 [peroxisome] -> 6,7-dihydro-LTB4 [peroxisome] + NADP+ [peroxisome] | several | - | CYP4X1 | -
HMR_1156No22: (No22) | 2.17865e-05 prot_P98187 [extracellular] + pmet_HMR_1156 [peroxisome] -> 6,7-dihydro-LTB4 [peroxisome] + NADP+ [peroxisome] | several | - | CYP4F8 | -
HMR_1156No23: (No23) | 1.17702e-05 prot_P20813 [extracellular] + pmet_HMR_1156 [peroxisome] -> 6,7-dihydro-LTB4 [peroxisome] + NADP+ [peroxisome] | several | - | CYP2B6 | -
HMR_1156No24: (No24) | 2.17865e-05 prot_P24903 [extracellular] + pmet_HMR_1156 [peroxisome] -> 6,7-dihydro-LTB4 [peroxisome] + NADP+ [peroxisome] | several | - | CYP2F1 | -
HMR_1156No25: (No25) | 2.17865e-05 prot_Q16696 [extracellular] + pmet_HMR_1156 [peroxisome] -> 6,7-dihydro-LTB4 [peroxisome] + NADP+ [peroxisome] | several | - | CYP2A13 | -
HMR_1156No26: (No26) | 2.17865e-05 prot_P20853 [extracellular] + pmet_HMR_1156 [peroxisome] -> 6,7-dihydro-LTB4 [peroxisome] + NADP+ [peroxisome] | several | - | CYP2A7 | -
HMR_1156No27: (No27) | 1.17702e-05 prot_P11509 [extracellular] + pmet_HMR_1156 [peroxisome] -> 6,7-dihydro-LTB4 [peroxisome] + NADP+ [peroxisome] | several | - | CYP2A6 | -
HMR_1157No1: (No1) | 0.000231481 prot_O60488 [extracellular] + pmet_HMR_1157 [cytosol] -> 6,7-dihydro-5-oxo-LTB4 [cytosol] + ATP [cytosol] + CoA [cytosol] | several | - | ACSL4 | -
HMR_1157No2: (No2) | 0.000231481 prot_Q96GR2 [extracellular] + pmet_HMR_1157 [cytosol] -> 6,7-dihydro-5-oxo-LTB4 [cytosol] + ATP [cytosol] + CoA [cytosol] | several | - | ACSBG1 | -
HMR_1157No3: (No3) | 0.000231481 prot_O95573 [extracellular] + pmet_HMR_1157 [cytosol] -> 6,7-dihydro-5-oxo-LTB4 [cytosol] + ATP [cytosol] + CoA [cytosol] | several | - | ACSL3 | -
HMR_1157No4: (No4) | 0.000231481 prot_Q5FVE4 [extracellular] + pmet_HMR_1157 [cytosol] -> 6,7-dihydro-5-oxo-LTB4 [cytosol] + ATP [cytosol] + CoA [cytosol] | several | - | ACSBG2 | -
HMR_1157No5: (No5) | 0.000231481 prot_O14975 [extracellular] + pmet_HMR_1157 [cytosol] -> 6,7-dihydro-5-oxo-LTB4 [cytosol] + ATP [cytosol] + CoA [cytosol] | several | - | SLC27A2 | -
HMR_1157No6: (No6) | 0.000231481 prot_P33121 [extracellular] + pmet_HMR_1157 [cytosol] -> 6,7-dihydro-5-oxo-LTB4 [cytosol] + ATP [cytosol] + CoA [cytosol] | several | - | ACSL1 | -
HMR_1157No7: (No7) | 0.000231481 prot_Q9UKU0 [extracellular] + pmet_HMR_1157 [cytosol] -> 6,7-dihydro-5-oxo-LTB4 [cytosol] + ATP [cytosol] + CoA [cytosol] | several | - | ACSL6 | -
HMR_1157No8: (No8) | 0.000231481 prot_Q9ULC5 [extracellular] + pmet_HMR_1157 [cytosol] -> 6,7-dihydro-5-oxo-LTB4 [cytosol] + ATP [cytosol] + CoA [cytosol] | several | - | ACSL5 | -
HMR_1158No1: (No1) | 0.000231481 prot_O60488 [extracellular] + pmet_HMR_1158 [mitochondria] -> 6,7-dihydro-5-oxo-LTB4 [mitochondria] + ATP [mitochondria] + CoA [mitochondria] | several | - | ACSL4 | -
HMR_1158No2: (No2) | 0.000231481 prot_Q96GR2 [extracellular] + pmet_HMR_1158 [mitochondria] -> 6,7-dihydro-5-oxo-LTB4 [mitochondria] + ATP [mitochondria] + CoA [mitochondria] | several | - | ACSBG1 | -
HMR_1158No3: (No3) | 0.000231481 prot_O95573 [extracellular] + pmet_HMR_1158 [mitochondria] -> 6,7-dihydro-5-oxo-LTB4 [mitochondria] + ATP [mitochondria] + CoA [mitochondria] | several | - | ACSL3 | -
HMR_1158No4: (No4) | 0.000231481 prot_Q5FVE4 [extracellular] + pmet_HMR_1158 [mitochondria] -> 6,7-dihydro-5-oxo-LTB4 [mitochondria] + ATP [mitochondria] + CoA [mitochondria] | several | - | ACSBG2 | -
HMR_1158No5: (No5) | 0.000231481 prot_O14975 [extracellular] + pmet_HMR_1158 [mitochondria] -> 6,7-dihydro-5-oxo-LTB4 [mitochondria] + ATP [mitochondria] + CoA [mitochondria] | several | - | SLC27A2 | -
HMR_1158No6: (No6) | 0.000231481 prot_P33121 [extracellular] + pmet_HMR_1158 [mitochondria] -> 6,7-dihydro-5-oxo-LTB4 [mitochondria] + ATP [mitochondria] + CoA [mitochondria] | several | - | ACSL1 | -
HMR_1158No7: (No7) | 0.000231481 prot_Q9UKU0 [extracellular] + pmet_HMR_1158 [mitochondria] -> 6,7-dihydro-5-oxo-LTB4 [mitochondria] + ATP [mitochondria] + CoA [mitochondria] | several | - | ACSL6 | -
HMR_1158No8: (No8) | 0.000231481 prot_Q9ULC5 [extracellular] + pmet_HMR_1158 [mitochondria] -> 6,7-dihydro-5-oxo-LTB4 [mitochondria] + ATP [mitochondria] + CoA [mitochondria] | several | - | ACSL5 | -
HMR_1159No1: (No1) | 0.000231481 prot_O60488 [extracellular] + pmet_HMR_1159 [endoplasmic reticulum] -> 6,7-dihydro-5-oxo-LTB4 [endoplasmic reticulum] + ATP [endoplasmic reticulum] + CoA [endoplasmic reticulum] | several | - | ACSL4 | -
HMR_1159No2: (No2) | 0.000231481 prot_Q96GR2 [extracellular] + pmet_HMR_1159 [endoplasmic reticulum] -> 6,7-dihydro-5-oxo-LTB4 [endoplasmic reticulum] + ATP [endoplasmic reticulum] + CoA [endoplasmic reticulum] | several | - | ACSBG1 | -
HMR_1159No3: (No3) | 0.000231481 prot_O95573 [extracellular] + pmet_HMR_1159 [endoplasmic reticulum] -> 6,7-dihydro-5-oxo-LTB4 [endoplasmic reticulum] + ATP [endoplasmic reticulum] + CoA [endoplasmic reticulum] | several | - | ACSL3 | -
HMR_1159No4: (No4) | 0.000231481 prot_Q5FVE4 [extracellular] + pmet_HMR_1159 [endoplasmic reticulum] -> 6,7-dihydro-5-oxo-LTB4 [endoplasmic reticulum] + ATP [endoplasmic reticulum] + CoA [endoplasmic reticulum] | several | - | ACSBG2 | -
HMR_1159No5: (No5) | 0.000231481 prot_O14975 [extracellular] + pmet_HMR_1159 [endoplasmic reticulum] -> 6,7-dihydro-5-oxo-LTB4 [endoplasmic reticulum] + ATP [endoplasmic reticulum] + CoA [endoplasmic reticulum] | several | - | SLC27A2 | -
HMR_1159No6: (No6) | 0.000231481 prot_P33121 [extracellular] + pmet_HMR_1159 [endoplasmic reticulum] -> 6,7-dihydro-5-oxo-LTB4 [endoplasmic reticulum] + ATP [endoplasmic reticulum] + CoA [endoplasmic reticulum] | several | - | ACSL1 | -
HMR_1159No7: (No7) | 0.000231481 prot_Q9UKU0 [extracellular] + pmet_HMR_1159 [endoplasmic reticulum] -> 6,7-dihydro-5-oxo-LTB4 [endoplasmic reticulum] + ATP [endoplasmic reticulum] + CoA [endoplasmic reticulum] | several | - | ACSL6 | -
HMR_1159No8: (No8) | 0.000231481 prot_Q9ULC5 [extracellular] + pmet_HMR_1159 [endoplasmic reticulum] -> 6,7-dihydro-5-oxo-LTB4 [endoplasmic reticulum] + ATP [endoplasmic reticulum] + CoA [endoplasmic reticulum] | several | - | ACSL5 | -
HMR_1160No1: (No1) | 0.000231481 prot_O60488 [extracellular] + pmet_HMR_1160 [peroxisome] -> 6,7-dihydro-5-oxo-LTB4 [peroxisome] + ATP [peroxisome] + CoA [peroxisome] | several | - | ACSL4 | -
HMR_1160No2: (No2) | 0.000231481 prot_Q96GR2 [extracellular] + pmet_HMR_1160 [peroxisome] -> 6,7-dihydro-5-oxo-LTB4 [peroxisome] + ATP [peroxisome] + CoA [peroxisome] | several | - | ACSBG1 | -
HMR_1160No3: (No3) | 0.000231481 prot_O95573 [extracellular] + pmet_HMR_1160 [peroxisome] -> 6,7-dihydro-5-oxo-LTB4 [peroxisome] + ATP [peroxisome] + CoA [peroxisome] | several | - | ACSL3 | -
HMR_1160No4: (No4) | 0.000231481 prot_Q5FVE4 [extracellular] + pmet_HMR_1160 [peroxisome] -> 6,7-dihydro-5-oxo-LTB4 [peroxisome] + ATP [peroxisome] + CoA [peroxisome] | several | - | ACSBG2 | -
HMR_1160No5: (No5) | 0.000231481 prot_O14975 [extracellular] + pmet_HMR_1160 [peroxisome] -> 6,7-dihydro-5-oxo-LTB4 [peroxisome] + ATP [peroxisome] + CoA [peroxisome] | several | - | SLC27A2 | -
HMR_1160No6: (No6) | 0.000231481 prot_P33121 [extracellular] + pmet_HMR_1160 [peroxisome] -> 6,7-dihydro-5-oxo-LTB4 [peroxisome] + ATP [peroxisome] + CoA [peroxisome] | several | - | ACSL1 | -
HMR_1160No7: (No7) | 0.000231481 prot_Q9UKU0 [extracellular] + pmet_HMR_1160 [peroxisome] -> 6,7-dihydro-5-oxo-LTB4 [peroxisome] + ATP [peroxisome] + CoA [peroxisome] | several | - | ACSL6 | -
HMR_1160No8: (No8) | 0.000231481 prot_Q9ULC5 [extracellular] + pmet_HMR_1160 [peroxisome] -> 6,7-dihydro-5-oxo-LTB4 [peroxisome] + ATP [peroxisome] + CoA [peroxisome] | several | - | ACSL5 | -
HMR_1161No1: (No1) | 12.8601 prot_O15254 [extracellular] + pmet_HMR_1161 [mitochondria] -> 5-oxo-12(R)-hydroxy-eicosa-(2E,8E,10E,14Z)-tetraenoyl-CoA [mitochondria] + H2O2 [mitochondria] | several | - | ACOX3 | -
HMR_1161No2: (No2) | 12.8601 prot_Q15067 [extracellular] + pmet_HMR_1161 [mitochondria] -> 5-oxo-12(R)-hydroxy-eicosa-(2E,8E,10E,14Z)-tetraenoyl-CoA [mitochondria] + H2O2 [mitochondria] | several | - | ACOX1 | -
HMR_1163No1: (No1) | 2.38368e-06 prot_P40939 [extracellular] + pmet_HMR_1163 [mitochondria] -> 3(S),12(R)-dihydroxy-5-oxo-eicosa-(8E,10E,14Z)-trienoyl-CoA [mitochondria] | several | - | HADHA | -
HMR_1163No2: (No2) | 4.90167e-08 prot_P30084 [extracellular] + pmet_HMR_1163 [mitochondria] -> 3(S),12(R)-dihydroxy-5-oxo-eicosa-(8E,10E,14Z)-trienoyl-CoA [mitochondria] | several | - | ECHS1 | -
HMR_1165No1: (No1) | 1.52877e-07 prot_Q99714 [extracellular] + pmet_HMR_1165 [mitochondria] -> 3,5-dioxo-12(R)-hydroxy-eicosa-(8E,10E,14Z)-trienoyl-CoA [mitochondria] + H+ [mitochondria] + NADH [mitochondria] | several | - | HSD17B10 | -
HMR_1165No2: (No2) | 2.38368e-06 prot_P40939 [extracellular] + pmet_HMR_1165 [mitochondria] -> 3,5-dioxo-12(R)-hydroxy-eicosa-(8E,10E,14Z)-trienoyl-CoA [mitochondria] + H+ [mitochondria] + NADH [mitochondria] | several | - | HADHA | -
HMR_1165No3: (No3) | 1.52877e-07 prot_Q16836 [extracellular] + pmet_HMR_1165 [mitochondria] -> 3,5-dioxo-12(R)-hydroxy-eicosa-(8E,10E,14Z)-trienoyl-CoA [mitochondria] + H+ [mitochondria] + NADH [mitochondria] | several | - | HADH | -
HMR_1167No1: (No1) | 2.38368e-06 prot_P40939 [extracellular] + pmet_HMR_1167 [mitochondria] -> 3-oxo-10(R)-hydroxy-octadeca-(6E,8E,12Z)-trienoyl-CoA [mitochondria] + acetyl-CoA [mitochondria] | several | - | HADHA | -
HMR_1167No2: (No2) | 1.87688e-05 prot_P55084 [extracellular] + pmet_HMR_1167 [mitochondria] -> 3-oxo-10(R)-hydroxy-octadeca-(6E,8E,12Z)-trienoyl-CoA [mitochondria] + acetyl-CoA [mitochondria] | several | - | HADHB | -
HMR_1167No3: (No3) | 1.87688e-05 prot_P42765 [extracellular] + pmet_HMR_1167 [mitochondria] -> 3-oxo-10(R)-hydroxy-octadeca-(6E,8E,12Z)-trienoyl-CoA [mitochondria] + acetyl-CoA [mitochondria] | several | - | ACAA2 | -
HMR_1170No1: (No1) | 8.41751e-07 prot_O00154 [extracellular] + pmet_HMR_1170 [mitochondria] -> 3-oxo-10(R)-hydroxy-octadeca-(6E,8E,12Z)-trienoate [mitochondria] + CoA [mitochondria] | several | - | ACOT7 | -
HMR_1170No2: (No2) | 8.41751e-07 prot_P49753 [extracellular] + pmet_HMR_1170 [mitochondria] -> 3-oxo-10(R)-hydroxy-octadeca-(6E,8E,12Z)-trienoate [mitochondria] + CoA [mitochondria] | several | - | ACOT2 | -
HMR_1170No3: (No3) | 8.41751e-07 prot_Q14032 [extracellular] + pmet_HMR_1170 [mitochondria] -> 3-oxo-10(R)-hydroxy-octadeca-(6E,8E,12Z)-trienoate [mitochondria] + CoA [mitochondria] | several | - | BAAT | -
HMR_1170No4: (No4) | 8.41751e-07 prot_Q8N9L9 [extracellular] + pmet_HMR_1170 [mitochondria] -> 3-oxo-10(R)-hydroxy-octadeca-(6E,8E,12Z)-trienoate [mitochondria] + CoA [mitochondria] | several | - | ACOT4 | -
HMR_1170No5: (No5) | 8.41751e-07 prot_Q86TX2 [extracellular] + pmet_HMR_1170 [mitochondria] -> 3-oxo-10(R)-hydroxy-octadeca-(6E,8E,12Z)-trienoate [mitochondria] + CoA [mitochondria] | several | - | ACOT1 | -
HMR_1170No6: (No6) | 1.59642e-07 prot_Q3I5F7 [extracellular] + pmet_HMR_1170 [mitochondria] -> 3-oxo-10(R)-hydroxy-octadeca-(6E,8E,12Z)-trienoate [mitochondria] + CoA [mitochondria] | several | - | ACOT6 | -
HMR_1190No1: (No1) | 1.55183e-06 prot_Q9BTZ2 [extracellular] + pmet_HMR_1190 [cytosol] -> 6-trans-12-epi-LTB4 [cytosol] + NADP+ [cytosol] | several | - | DHRS4 | -
HMR_1190No2: (No2) | 1.55183e-06 prot_P16152 [extracellular] + pmet_HMR_1190 [cytosol] -> 6-trans-12-epi-LTB4 [cytosol] + NADP+ [cytosol] | several | - | CBR1 | -
HMR_1190No3: (No3) | 1.55183e-06 prot_O75828 [extracellular] + pmet_HMR_1190 [cytosol] -> 6-trans-12-epi-LTB4 [cytosol] + NADP+ [cytosol] | several | - | CBR3 | -
HMR_1191No1: (No1) | 1.55183e-06 prot_Q9BTZ2 [extracellular] + pmet_HMR_1191 [mitochondria] -> 6-trans-12-epi-LTB4 [mitochondria] + NADP+ [mitochondria] | several | - | DHRS4 | -
HMR_1191No2: (No2) | 1.55183e-06 prot_P16152 [extracellular] + pmet_HMR_1191 [mitochondria] -> 6-trans-12-epi-LTB4 [mitochondria] + NADP+ [mitochondria] | several | - | CBR1 | -
HMR_1191No3: (No3) | 1.55183e-06 prot_O75828 [extracellular] + pmet_HMR_1191 [mitochondria] -> 6-trans-12-epi-LTB4 [mitochondria] + NADP+ [mitochondria] | several | - | CBR3 | -
HMR_1192No1: (No1) | 1.55183e-06 prot_Q9BTZ2 [extracellular] + pmet_HMR_1192 [peroxisome] -> 6-trans-12-epi-LTB4 [peroxisome] + NADP+ [peroxisome] | several | - | DHRS4 | -
HMR_1192No2: (No2) | 1.55183e-06 prot_P16152 [extracellular] + pmet_HMR_1192 [peroxisome] -> 6-trans-12-epi-LTB4 [peroxisome] + NADP+ [peroxisome] | several | - | CBR1 | -
HMR_1192No3: (No3) | 1.55183e-06 prot_O75828 [extracellular] + pmet_HMR_1192 [peroxisome] -> 6-trans-12-epi-LTB4 [peroxisome] + NADP+ [peroxisome] | several | - | CBR3 | -
HMR_1193No1: (No1) | 2.17865e-05 prot_Q9HB55 [extracellular] + pmet_HMR_1193 [cytosol] -> 6,7-dihydro-5-oxo-12-epi-LTB4 [cytosol] + NADP+ [cytosol] | several | - | CYP3A43 | -
HMR_1193No2: (No2) | 2.17865e-05 prot_P10635 [extracellular] + pmet_HMR_1193 [cytosol] -> 6,7-dihydro-5-oxo-12-epi-LTB4 [cytosol] + NADP+ [cytosol] | several | - | CYP2D6 | -
HMR_1193No3: (No3) | 2.17865e-05 prot_P20815 [extracellular] + pmet_HMR_1193 [cytosol] -> 6,7-dihydro-5-oxo-12-epi-LTB4 [cytosol] + NADP+ [cytosol] | several | - | CYP3A5 | -
HMR_1193No4: (No4) | 2.17865e-05 prot_P33260 [extracellular] + pmet_HMR_1193 [cytosol] -> 6,7-dihydro-5-oxo-12-epi-LTB4 [cytosol] + NADP+ [cytosol] | several | - | CYP2C18 | -
HMR_1193No5: (No5) | 1.17702e-05 prot_P05181 [extracellular] + pmet_HMR_1193 [cytosol] -> 6,7-dihydro-5-oxo-12-epi-LTB4 [cytosol] + NADP+ [cytosol] | several | - | CYP2E1 | -
HMR_1193No6: (No6) | 2.17865e-05 prot_P51589 [extracellular] + pmet_HMR_1193 [cytosol] -> 6,7-dihydro-5-oxo-12-epi-LTB4 [cytosol] + NADP+ [cytosol] | several | - | CYP2J2 | -
HMR_1193No7: (No7) | 5.31632e-06 prot_P11511 [extracellular] + pmet_HMR_1193 [cytosol] -> 6,7-dihydro-5-oxo-12-epi-LTB4 [cytosol] + NADP+ [cytosol] | several | - | CYP19A1 | -
HMR_1193No8: (No8) | 2.17865e-05 prot_Q16678 [extracellular] + pmet_HMR_1193 [cytosol] -> 6,7-dihydro-5-oxo-12-epi-LTB4 [cytosol] + NADP+ [cytosol] | several | - | CYP1B1 | -
HMR_1193No9: (No9) | 1.17702e-05 prot_P11712 [extracellular] + pmet_HMR_1193 [cytosol] -> 6,7-dihydro-5-oxo-12-epi-LTB4 [cytosol] + NADP+ [cytosol] | several | - | CYP2C9 | -
HMR_1193No10: (No10) | 2.17865e-05 prot_P10632 [extracellular] + pmet_HMR_1193 [cytosol] -> 6,7-dihydro-5-oxo-12-epi-LTB4 [cytosol] + NADP+ [cytosol] | several | - | CYP2C8 | -
HMR_1193No11: (No11) | 2.17865e-05 prot_P04798 [extracellular] + pmet_HMR_1193 [cytosol] -> 6,7-dihydro-5-oxo-12-epi-LTB4 [cytosol] + NADP+ [cytosol] | several | - | CYP1A1 | -
HMR_1193No12: (No12) | 2.17865e-05 prot_P05177 [extracellular] + pmet_HMR_1193 [cytosol] -> 6,7-dihydro-5-oxo-12-epi-LTB4 [cytosol] + NADP+ [cytosol] | several | - | CYP1A2 | -
HMR_1193No13: (No13) | 2.17865e-05 prot_P13584 [extracellular] + pmet_HMR_1193 [cytosol] -> 6,7-dihydro-5-oxo-12-epi-LTB4 [cytosol] + NADP+ [cytosol] | several | - | CYP4B1 | -
HMR_1193No14: (No14) | 2.17865e-05 prot_Q7Z449 [extracellular] + pmet_HMR_1193 [cytosol] -> 6,7-dihydro-5-oxo-12-epi-LTB4 [cytosol] + NADP+ [cytosol] | several | - | CYP2U1 | -
HMR_1193No15: (No15) | 2.17865e-05 prot_P08684 [extracellular] + pmet_HMR_1193 [cytosol] -> 6,7-dihydro-5-oxo-12-epi-LTB4 [cytosol] + NADP+ [cytosol] | several | - | CYP3A4 | -
HMR_1193No16: (No16) | 2.17865e-05 prot_P24462 [extracellular] + pmet_HMR_1193 [cytosol] -> 6,7-dihydro-5-oxo-12-epi-LTB4 [cytosol] + NADP+ [cytosol] | several | - | CYP3A7 | -
HMR_1193No17: (No17) | 2.17865e-05 prot_Q96SQ9 [extracellular] + pmet_HMR_1193 [cytosol] -> 6,7-dihydro-5-oxo-12-epi-LTB4 [cytosol] + NADP+ [cytosol] | several | - | CYP2S1 | -
HMR_1193No18: (No18) | 0.000606502 prot_Q9HBI6 [extracellular] + pmet_HMR_1193 [cytosol] -> 6,7-dihydro-5-oxo-12-epi-LTB4 [cytosol] + NADP+ [cytosol] | several | - | CYP4F11 | -
HMR_1193No19: (No19) | 2.17865e-05 prot_Q86W10 [extracellular] + pmet_HMR_1193 [cytosol] -> 6,7-dihydro-5-oxo-12-epi-LTB4 [cytosol] + NADP+ [cytosol] | several | - | CYP4Z1 | -
HMR_1193No20: (No20) | 2.17865e-05 prot_Q9HCS2 [extracellular] + pmet_HMR_1193 [cytosol] -> 6,7-dihydro-5-oxo-12-epi-LTB4 [cytosol] + NADP+ [cytosol] | several | - | CYP4F12 | -
HMR_1193No21: (No21) | 2.17865e-05 prot_Q8N118 [extracellular] + pmet_HMR_1193 [cytosol] -> 6,7-dihydro-5-oxo-12-epi-LTB4 [cytosol] + NADP+ [cytosol] | several | - | CYP4X1 | -
HMR_1193No22: (No22) | 2.17865e-05 prot_P98187 [extracellular] + pmet_HMR_1193 [cytosol] -> 6,7-dihydro-5-oxo-12-epi-LTB4 [cytosol] + NADP+ [cytosol] | several | - | CYP4F8 | -
HMR_1193No23: (No23) | 1.17702e-05 prot_P20813 [extracellular] + pmet_HMR_1193 [cytosol] -> 6,7-dihydro-5-oxo-12-epi-LTB4 [cytosol] + NADP+ [cytosol] | several | - | CYP2B6 | -
HMR_1193No24: (No24) | 2.17865e-05 prot_P24903 [extracellular] + pmet_HMR_1193 [cytosol] -> 6,7-dihydro-5-oxo-12-epi-LTB4 [cytosol] + NADP+ [cytosol] | several | - | CYP2F1 | -
HMR_1193No25: (No25) | 2.17865e-05 prot_Q16696 [extracellular] + pmet_HMR_1193 [cytosol] -> 6,7-dihydro-5-oxo-12-epi-LTB4 [cytosol] + NADP+ [cytosol] | several | - | CYP2A13 | -
HMR_1193No26: (No26) | 2.17865e-05 prot_P20853 [extracellular] + pmet_HMR_1193 [cytosol] -> 6,7-dihydro-5-oxo-12-epi-LTB4 [cytosol] + NADP+ [cytosol] | several | - | CYP2A7 | -
HMR_1193No27: (No27) | 1.17702e-05 prot_P11509 [extracellular] + pmet_HMR_1193 [cytosol] -> 6,7-dihydro-5-oxo-12-epi-LTB4 [cytosol] + NADP+ [cytosol] | several | - | CYP2A6 | -
HMR_1194No1: (No1) | 2.17865e-05 prot_Q9HB55 [extracellular] + pmet_HMR_1194 [mitochondria] -> 6,7-dihydro-5-oxo-12-epi-LTB4 [mitochondria] + NADP+ [mitochondria] | several | - | CYP3A43 | -
HMR_1194No2: (No2) | 2.17865e-05 prot_P10635 [extracellular] + pmet_HMR_1194 [mitochondria] -> 6,7-dihydro-5-oxo-12-epi-LTB4 [mitochondria] + NADP+ [mitochondria] | several | - | CYP2D6 | -
HMR_1194No3: (No3) | 2.17865e-05 prot_P20815 [extracellular] + pmet_HMR_1194 [mitochondria] -> 6,7-dihydro-5-oxo-12-epi-LTB4 [mitochondria] + NADP+ [mitochondria] | several | - | CYP3A5 | -
HMR_1194No4: (No4) | 2.17865e-05 prot_P33260 [extracellular] + pmet_HMR_1194 [mitochondria] -> 6,7-dihydro-5-oxo-12-epi-LTB4 [mitochondria] + NADP+ [mitochondria] | several | - | CYP2C18 | -
HMR_1194No5: (No5) | 1.17702e-05 prot_P05181 [extracellular] + pmet_HMR_1194 [mitochondria] -> 6,7-dihydro-5-oxo-12-epi-LTB4 [mitochondria] + NADP+ [mitochondria] | several | - | CYP2E1 | -
HMR_1194No6: (No6) | 2.17865e-05 prot_P51589 [extracellular] + pmet_HMR_1194 [mitochondria] -> 6,7-dihydro-5-oxo-12-epi-LTB4 [mitochondria] + NADP+ [mitochondria] | several | - | CYP2J2 | -
HMR_1194No7: (No7) | 5.31632e-06 prot_P11511 [extracellular] + pmet_HMR_1194 [mitochondria] -> 6,7-dihydro-5-oxo-12-epi-LTB4 [mitochondria] + NADP+ [mitochondria] | several | - | CYP19A1 | -
HMR_1194No8: (No8) | 2.17865e-05 prot_Q16678 [extracellular] + pmet_HMR_1194 [mitochondria] -> 6,7-dihydro-5-oxo-12-epi-LTB4 [mitochondria] + NADP+ [mitochondria] | several | - | CYP1B1 | -
HMR_1194No9: (No9) | 1.17702e-05 prot_P11712 [extracellular] + pmet_HMR_1194 [mitochondria] -> 6,7-dihydro-5-oxo-12-epi-LTB4 [mitochondria] + NADP+ [mitochondria] | several | - | CYP2C9 | -
HMR_1194No10: (No10) | 2.17865e-05 prot_P10632 [extracellular] + pmet_HMR_1194 [mitochondria] -> 6,7-dihydro-5-oxo-12-epi-LTB4 [mitochondria] + NADP+ [mitochondria] | several | - | CYP2C8 | -
HMR_1194No11: (No11) | 2.17865e-05 prot_P04798 [extracellular] + pmet_HMR_1194 [mitochondria] -> 6,7-dihydro-5-oxo-12-epi-LTB4 [mitochondria] + NADP+ [mitochondria] | several | - | CYP1A1 | -
HMR_1194No12: (No12) | 2.17865e-05 prot_P05177 [extracellular] + pmet_HMR_1194 [mitochondria] -> 6,7-dihydro-5-oxo-12-epi-LTB4 [mitochondria] + NADP+ [mitochondria] | several | - | CYP1A2 | -
HMR_1194No13: (No13) | 2.17865e-05 prot_P13584 [extracellular] + pmet_HMR_1194 [mitochondria] -> 6,7-dihydro-5-oxo-12-epi-LTB4 [mitochondria] + NADP+ [mitochondria] | several | - | CYP4B1 | -
HMR_1194No14: (No14) | 2.17865e-05 prot_Q7Z449 [extracellular] + pmet_HMR_1194 [mitochondria] -> 6,7-dihydro-5-oxo-12-epi-LTB4 [mitochondria] + NADP+ [mitochondria] | several | - | CYP2U1 | -
HMR_1194No15: (No15) | 2.17865e-05 prot_P08684 [extracellular] + pmet_HMR_1194 [mitochondria] -> 6,7-dihydro-5-oxo-12-epi-LTB4 [mitochondria] + NADP+ [mitochondria] | several | - | CYP3A4 | -
HMR_1194No16: (No16) | 2.17865e-05 prot_P24462 [extracellular] + pmet_HMR_1194 [mitochondria] -> 6,7-dihydro-5-oxo-12-epi-LTB4 [mitochondria] + NADP+ [mitochondria] | several | - | CYP3A7 | -
HMR_1194No17: (No17) | 2.17865e-05 prot_Q96SQ9 [extracellular] + pmet_HMR_1194 [mitochondria] -> 6,7-dihydro-5-oxo-12-epi-LTB4 [mitochondria] + NADP+ [mitochondria] | several | - | CYP2S1 | -
HMR_1194No18: (No18) | 0.000606502 prot_Q9HBI6 [extracellular] + pmet_HMR_1194 [mitochondria] -> 6,7-dihydro-5-oxo-12-epi-LTB4 [mitochondria] + NADP+ [mitochondria] | several | - | CYP4F11 | -
HMR_1194No19: (No19) | 2.17865e-05 prot_Q86W10 [extracellular] + pmet_HMR_1194 [mitochondria] -> 6,7-dihydro-5-oxo-12-epi-LTB4 [mitochondria] + NADP+ [mitochondria] | several | - | CYP4Z1 | -
HMR_1194No20: (No20) | 2.17865e-05 prot_Q9HCS2 [extracellular] + pmet_HMR_1194 [mitochondria] -> 6,7-dihydro-5-oxo-12-epi-LTB4 [mitochondria] + NADP+ [mitochondria] | several | - | CYP4F12 | -
HMR_1194No21: (No21) | 2.17865e-05 prot_Q8N118 [extracellular] + pmet_HMR_1194 [mitochondria] -> 6,7-dihydro-5-oxo-12-epi-LTB4 [mitochondria] + NADP+ [mitochondria] | several | - | CYP4X1 | -
HMR_1194No22: (No22) | 2.17865e-05 prot_P98187 [extracellular] + pmet_HMR_1194 [mitochondria] -> 6,7-dihydro-5-oxo-12-epi-LTB4 [mitochondria] + NADP+ [mitochondria] | several | - | CYP4F8 | -
HMR_1194No23: (No23) | 1.17702e-05 prot_P20813 [extracellular] + pmet_HMR_1194 [mitochondria] -> 6,7-dihydro-5-oxo-12-epi-LTB4 [mitochondria] + NADP+ [mitochondria] | several | - | CYP2B6 | -
HMR_1194No24: (No24) | 2.17865e-05 prot_P24903 [extracellular] + pmet_HMR_1194 [mitochondria] -> 6,7-dihydro-5-oxo-12-epi-LTB4 [mitochondria] + NADP+ [mitochondria] | several | - | CYP2F1 | -
HMR_1194No25: (No25) | 2.17865e-05 prot_Q16696 [extracellular] + pmet_HMR_1194 [mitochondria] -> 6,7-dihydro-5-oxo-12-epi-LTB4 [mitochondria] + NADP+ [mitochondria] | several | - | CYP2A13 | -
HMR_1194No26: (No26) | 2.17865e-05 prot_P20853 [extracellular] + pmet_HMR_1194 [mitochondria] -> 6,7-dihydro-5-oxo-12-epi-LTB4 [mitochondria] + NADP+ [mitochondria] | several | - | CYP2A7 | -
HMR_1194No27: (No27) | 1.17702e-05 prot_P11509 [extracellular] + pmet_HMR_1194 [mitochondria] -> 6,7-dihydro-5-oxo-12-epi-LTB4 [mitochondria] + NADP+ [mitochondria] | several | - | CYP2A6 | -
HMR_1195No1: (No1) | 2.17865e-05 prot_Q9HB55 [extracellular] + pmet_HMR_1195 [endoplasmic reticulum] -> 6,7-dihydro-5-oxo-12-epi-LTB4 [endoplasmic reticulum] + NADP+ [endoplasmic reticulum] | several | - | CYP3A43 | -
HMR_1195No2: (No2) | 2.17865e-05 prot_P10635 [extracellular] + pmet_HMR_1195 [endoplasmic reticulum] -> 6,7-dihydro-5-oxo-12-epi-LTB4 [endoplasmic reticulum] + NADP+ [endoplasmic reticulum] | several | - | CYP2D6 | -
HMR_1195No3: (No3) | 2.17865e-05 prot_P20815 [extracellular] + pmet_HMR_1195 [endoplasmic reticulum] -> 6,7-dihydro-5-oxo-12-epi-LTB4 [endoplasmic reticulum] + NADP+ [endoplasmic reticulum] | several | - | CYP3A5 | -
HMR_1195No4: (No4) | 2.17865e-05 prot_P33260 [extracellular] + pmet_HMR_1195 [endoplasmic reticulum] -> 6,7-dihydro-5-oxo-12-epi-LTB4 [endoplasmic reticulum] + NADP+ [endoplasmic reticulum] | several | - | CYP2C18 | -
HMR_1195No5: (No5) | 1.17702e-05 prot_P05181 [extracellular] + pmet_HMR_1195 [endoplasmic reticulum] -> 6,7-dihydro-5-oxo-12-epi-LTB4 [endoplasmic reticulum] + NADP+ [endoplasmic reticulum] | several | - | CYP2E1 | -
HMR_1195No6: (No6) | 2.17865e-05 prot_P51589 [extracellular] + pmet_HMR_1195 [endoplasmic reticulum] -> 6,7-dihydro-5-oxo-12-epi-LTB4 [endoplasmic reticulum] + NADP+ [endoplasmic reticulum] | several | - | CYP2J2 | -
HMR_1195No7: (No7) | 5.31632e-06 prot_P11511 [extracellular] + pmet_HMR_1195 [endoplasmic reticulum] -> 6,7-dihydro-5-oxo-12-epi-LTB4 [endoplasmic reticulum] + NADP+ [endoplasmic reticulum] | several | - | CYP19A1 | -
HMR_1195No8: (No8) | 2.17865e-05 prot_Q16678 [extracellular] + pmet_HMR_1195 [endoplasmic reticulum] -> 6,7-dihydro-5-oxo-12-epi-LTB4 [endoplasmic reticulum] + NADP+ [endoplasmic reticulum] | several | - | CYP1B1 | -
HMR_1195No9: (No9) | 1.17702e-05 prot_P11712 [extracellular] + pmet_HMR_1195 [endoplasmic reticulum] -> 6,7-dihydro-5-oxo-12-epi-LTB4 [endoplasmic reticulum] + NADP+ [endoplasmic reticulum] | several | - | CYP2C9 | -
HMR_1195No10: (No10) | 2.17865e-05 prot_P10632 [extracellular] + pmet_HMR_1195 [endoplasmic reticulum] -> 6,7-dihydro-5-oxo-12-epi-LTB4 [endoplasmic reticulum] + NADP+ [endoplasmic reticulum] | several | - | CYP2C8 | -
HMR_1195No11: (No11) | 2.17865e-05 prot_P04798 [extracellular] + pmet_HMR_1195 [endoplasmic reticulum] -> 6,7-dihydro-5-oxo-12-epi-LTB4 [endoplasmic reticulum] + NADP+ [endoplasmic reticulum] | several | - | CYP1A1 | -
HMR_1195No12: (No12) | 2.17865e-05 prot_P05177 [extracellular] + pmet_HMR_1195 [endoplasmic reticulum] -> 6,7-dihydro-5-oxo-12-epi-LTB4 [endoplasmic reticulum] + NADP+ [endoplasmic reticulum] | several | - | CYP1A2 | -